A KEGG organism pathway
Organism: Neoasaia chiangmaiensis (Prokaryotes > Bacteria > Alphaproteobacteria > Neoasaia)
Projected from a reference pathway through KEGG orthologs, so not all of it need apply to this organism.

Reaction sequence 1
(1) ADP => dADP. dADP + Thioredoxin disulfide + H2O <=> Thioredoxin + ADP (R02017, EC 1.17.4.1). Catalysed by ribonucleoside-diphosphate reductase alpha chain: A0U93_04115, A0U93_10625; ribonucleoside-diphosphate reductase beta chain: A0U93_04110.
(2) dADP <=> dATP. ATP + dADP <=> ADP + dATP (R01137, EC 2.7.4.6). Catalysed by nucleoside-diphosphate kinase: ndk (A0U93_03265).
(3) New starting compound: GDP => dGDP. dGDP + Thioredoxin disulfide + H2O <=> GDP + Thioredoxin (R02019, EC 1.17.4.1). Catalysed by ribonucleoside-diphosphate reductase alpha chain: A0U93_04115, A0U93_10625; ribonucleoside-diphosphate reductase beta chain: A0U93_04110.
(4) dGDP <=> dGTP. ATP + dGDP <=> ADP + dGTP (R01857, EC 2.7.4.6). Catalysed by nucleoside-diphosphate kinase: ndk.
(5) New starting compound: CDP => dCDP. dCDP + Thioredoxin disulfide + H2O <=> Thioredoxin + CDP (R02024, EC 1.17.4.1). Catalysed by ribonucleoside-diphosphate reductase alpha chain: A0U93_04115, A0U93_10625; ribonucleoside-diphosphate reductase beta chain: A0U93_04110.
(6) dCDP <=> dCTP. ATP + dCDP <=> ADP + dCTP (R02326, EC 2.7.4.6). Catalysed by nucleoside-diphosphate kinase: ndk.
(7) New starting compound: UDP <=> dUDP. dUDP + Thioredoxin disulfide + H2O <=> Thioredoxin + UDP (R02018, EC 1.17.4.1). Catalysed by ribonucleoside-diphosphate reductase alpha chain: A0U93_04115, A0U93_10625; ribonucleoside-diphosphate reductase beta chain: A0U93_04110.
(8) dUDP <=> dUTP. ATP + dUDP <=> ADP + dUTP (R02331, EC 2.7.4.6). Catalysed by nucleoside-diphosphate kinase: ndk.

Reaction sequence 2
(1) UDP <=> dUDP. Reaction R02018 (A0U93_04115, A0U93_10625, A0U93_04110), as in step 7 of reaction sequence 1.
(2) dUDP <=> dUTP. Reaction R02331 (ndk), as in step 8 of reaction sequence 1.
(3) dUTP => dUMP. dUTP + H2O <=> dUMP + Diphosphate (R02100, EC 3.6.1.23). Catalysed by dUTP diphosphatase: A0U93_02910.
(4) dUMP => dTMP. 5,10-Methylenetetrahydrofolate + dUMP + NADPH + H+ <=> Tetrahydrofolate + dTMP + NADP+ (R06613, EC 2.1.1.148). Catalysed by thymidylate synthase (FAD): A0U93_13515.
(5) dTMP => dTDP. ATP + dTMP <=> ADP + dTDP (R02094, EC 2.7.4.9). Catalysed by dTMP kinase: A0U93_02785.
(6) dTDP <=> dTTP. ATP + dTDP <=> ADP + dTTP (R02093, EC 2.7.4.6). Catalysed by nucleoside-diphosphate kinase: ndk.

Reaction sequence 3
(1) IMP => Xanthosine 5'-phosphate. IMP + NAD+ + H2O <=> Xanthosine 5'-phosphate + NADH + H+ (R01130, EC 1.1.1.205). Catalysed by IMP dehydrogenase: A0U93_04785.
(2) Xanthosine 5'-phosphate => GMP. ATP + Xanthosine 5'-phosphate + Ammonia <=> AMP + Diphosphate + GMP (R01230, EC 6.3.5.2). Catalysed by GMP synthase (glutamine-hydrolysing): guaA (A0U93_02410). Alternatively: ATP + Xanthosine 5'-phosphate + L-Glutamine + H2O <=> AMP + Diphosphate + GMP + L-Glutamate (R01231, EC 6.3.5.2). Catalysed by GMP synthase (glutamine-hydrolysing): guaA.
(3) GMP <=> GDP. ATP + GMP <=> ADP + GDP (R00332, EC 2.7.4.8). Catalysed by guanylate kinase: A0U93_10465.
(4) GDP <=> GTP. ATP + GDP <=> ADP + GTP (R00330, EC 2.7.4.6). Catalysed by nucleoside-diphosphate kinase: ndk.

Reaction sequence 4
(1) UMP <=> UDP. ATP + UMP <=> ADP + UDP (R00158, EC 2.7.4.22). Catalysed by uridylate kinase: pyrH (A0U93_10810).
(2) UDP <=> UTP. ATP + UDP <=> ADP + UTP (R00156, EC 2.7.4.6). Catalysed by nucleoside-diphosphate kinase: ndk.
(3) UTP => CTP. ATP + UTP + Ammonia <=> ADP + Orthophosphate + CTP (R00571, EC 6.3.4.2). Catalysed by CTP synthase: A0U93_04690. Alternatively: ATP + UTP + L-Glutamine + H2O <=> ADP + Orthophosphate + CTP + L-Glutamate (R00573, EC 6.3.4.2). Catalysed by CTP synthase: A0U93_04690.
(4) CTP <=> CDP. ATP + CDP <=> ADP + CTP (R00570, EC 2.7.4.6). Catalysed by nucleoside-diphosphate kinase: ndk.

Reaction sequence 5
(1) IMP => N6-(1,2-Dicarboxyethyl)-AMP. GTP + IMP + L-Aspartate <=> GDP + Orthophosphate + N6-(1,2-Dicarboxyethyl)-AMP (R01135, EC 6.3.4.4). Catalysed by adenylosuccinate synthase: A0U93_05640.
(2) N6-(1,2-Dicarboxyethyl)-AMP => AMP. N6-(1,2-Dicarboxyethyl)-AMP <=> Fumarate + AMP (R01083, EC 4.3.2.2). Catalysed by adenylosuccinate lyase: A0U93_04600.
(3) AMP <=> ADP. ATP + AMP <=> 2 ADP (R00127, EC 2.7.4.3). Catalysed by adenylate kinase: A0U93_06185.
(4) ADP <=> ATP. ATP + NDP <=> ADP + Nucleoside triphosphate (R00331, EC 2.7.4.6). Catalysed by nucleoside-diphosphate kinase: ndk.

Reaction sequence 6 (genes listed for only part of it)
(1) GMP => Guanosine. Reaction R01227. No gene is listed for this step.
(2) Guanosine <=> Guanine. Guanosine + Orthophosphate <=> Guanine + alpha-D-Ribose 1-phosphate (R02147, EC 2.4.2.1). Catalysed by purine-nucleoside/S-methyl-5'-thioadenosine phosphorylase / adenosine deaminase: A0U93_09230.
(3) Guanine => Xanthine. Guanine + H2O <=> Xanthine + Ammonia (R01676, EC 3.5.4.3). Catalysed by guanine deaminase: A0U93_04390.
(4) Xanthine => Urate. Xanthine + NAD+ + H2O <=> Urate + NADH + H+ (R02103, EC 1.17.1.4). Catalysed by xanthine dehydrogenase YagR molybdenum-binding subunit: A0U93_12830; xanthine dehydrogenase YagS FAD-binding subunit: A0U93_12825; xanthine dehydrogenase small subunit: A0U93_12445; xanthine dehydrogenase large subunit: A0U93_12450; xanthine dehydrogenase YagT iron-sulfur-binding subunit: A0U93_12820.

Further reactions
Adenosine => Inosine. Adenosine + H2O <=> Inosine + Ammonia (R01560, EC 3.5.4.4). Catalysed by adenosine deaminase: A0U93_12395; purine-nucleoside/S-methyl-5'-thioadenosine phosphorylase / adenosine deaminase: A0U93_09230.
Inosine <=> Hypoxanthine. Inosine + Orthophosphate <=> Hypoxanthine + alpha-D-Ribose 1-phosphate (R01863, EC 2.4.2.1). Catalysed by purine-nucleoside/S-methyl-5'-thioadenosine phosphorylase / adenosine deaminase: A0U93_09230.
Hypoxanthine => Xanthine. Hypoxanthine + NAD+ + H2O <=> Xanthine + NADH + H+ (R01768, EC 1.17.1.4). Catalysed by xanthine dehydrogenase YagR molybdenum-binding subunit: A0U93_12830; xanthine dehydrogenase YagS FAD-binding subunit: A0U93_12825; xanthine dehydrogenase small subunit: A0U93_12445; xanthine dehydrogenase large subunit: A0U93_12450; xanthine dehydrogenase YagT iron-sulfur-binding subunit: A0U93_12820.
AMP => Adenine. AMP + H2O <=> Adenine + D-Ribose 5-phosphate (R00182, EC 3.2.2.4). Catalysed by AMP nucleosidase: A0U93_11050.
Adenine <=> AMP. AMP + Diphosphate <=> Adenine + 5-Phospho-alpha-D-ribose 1-diphosphate (R00190, EC 2.4.2.7). Catalysed by adenine phosphoribosyltransferase: A0U93_12250.
Adenine => Hypoxanthine. Adenine + H2O <=> Hypoxanthine + Ammonia (R01244, EC 3.5.4.2). Catalysed by adenine deaminase: A0U93_09035.
dGTP => Deoxyguanosine. dGTP + H2O <=> Deoxyguanosine + Triphosphate (R01856, EC 3.1.5.1). Catalysed by dGTPase: A0U93_01630.
Guanine => GMP. GMP + Diphosphate <=> Guanine + 5-Phospho-alpha-D-ribose 1-diphosphate (R01229, EC 2.4.2.22). Catalysed by xanthine phosphoribosyltransferase: A0U93_10110.
dGMP <=> dGDP. ATP + dGMP <=> ADP + dGDP (R02090, EC 2.7.4.8). Catalysed by guanylate kinase: A0U93_10465.
Uracil => UMP. UMP + Diphosphate <=> Uracil + 5-Phospho-alpha-D-ribose 1-diphosphate (R00966, EC 2.4.2.9). Catalysed by uracil phosphoribosyltransferase: A0U93_06040.
Uridine <=> Uracil. Uridine + Orthophosphate <=> Uracil + alpha-D-Ribose 1-phosphate (R01876, EC 2.4.2.3). Catalysed by uridine phosphorylase: A0U93_15425.
CMP <=> CDP. ATP + CMP <=> ADP + CDP (R00512, EC 2.7.4.25). Catalysed by CMP/dCMP kinase: A0U93_15010.
Cytidine => Uridine. Cytidine + H2O <=> Uridine + Ammonia (R01878, EC 3.5.4.5). Catalysed by cytidine deaminase: A0U93_02375.
dUMP => dUDP. ATP + dUMP <=> ADP + dUDP (R02098, EC 2.7.4.9). Catalysed by dTMP kinase: A0U93_02785.
Deoxyuridine => dUMP. ATP + Deoxyuridine <=> ADP + dUMP (R02099, EC 2.7.1.21). Catalysed by thymidine kinase: A0U93_13190.
dCMP <=> dCDP. ATP + dCMP <=> ADP + dCDP (R01665, EC 2.7.4.25). Catalysed by CMP/dCMP kinase: A0U93_15010.
Deoxycytidine => Deoxyuridine. Deoxycytidine + H2O <=> Deoxyuridine + Ammonia (R02485, EC 3.5.4.5). Catalysed by cytidine deaminase: A0U93_02375.
dCTP => dUTP. dCTP + H2O <=> dUTP + Ammonia (R02325, EC 3.5.4.13). Catalysed by dCTP deaminase: dcd (A0U93_14595).
Thymidine => dTMP. ATP + Thymidine <=> ADP + dTMP (R01567, EC 2.7.1.21). Catalysed by thymidine kinase: A0U93_13190.
dTTP => dTMP. dTTP + H2O <=> dTMP + Diphosphate (R11323, EC 3.6.1.9, 3.6.1.-). Catalysed by nucleoside triphosphate diphosphatase: A0U93_12560; nucleoside triphosphate pyrophosphatase: A0U93_08760, A0U93_13010.
Adenosine <=> Adenine. Adenosine + Orthophosphate <=> Adenine + alpha-D-Ribose 1-phosphate (R01561, EC 2.4.2.1). Catalysed by purine-nucleoside/S-methyl-5'-thioadenosine phosphorylase / adenosine deaminase: A0U93_09230.
Xanthine => Xanthosine 5'-phosphate. Xanthosine 5'-phosphate + Diphosphate <=> Xanthine + 5-Phospho-alpha-D-ribose 1-diphosphate (R02142, EC 2.4.2.22). Catalysed by xanthine phosphoribosyltransferase: A0U93_10110.
ATP => AMP. ATP + H2O <=> AMP + Diphosphate (R00087, EC 3.6.1.9). Catalysed by nucleoside triphosphate diphosphatase: A0U93_12560.
GTP => GMP. GTP + H2O <=> GMP + Diphosphate (R00426, EC 3.6.1.9). Catalysed by nucleoside triphosphate diphosphatase: A0U93_12560.
UTP => UMP. UTP + H2O <=> UMP + Diphosphate (R00662, EC 3.6.1.9, 3.6.1.-). Catalysed by nucleoside triphosphate diphosphatase: A0U93_12560; nucleoside triphosphate pyrophosphatase: A0U93_08760, A0U93_13010.
CTP => CMP. CTP + H2O <=> CMP + Diphosphate (R00515, EC 3.6.1.9, 3.6.1.-). Catalysed by nucleoside triphosphate diphosphatase: A0U93_12560; nucleoside triphosphate pyrophosphatase: A0U93_08760, A0U93_13010.
XTP => Xanthosine 5'-phosphate. XTP + H2O <=> Xanthosine 5'-phosphate + Diphosphate (R02720, EC 3.6.1.66). Catalysed by XTP/dITP diphosphohydrolase: A0U93_07865.
dIDP <=> dITP. ATP + dIDP <=> ADP + dITP (R03530, EC 2.7.4.6). Catalysed by nucleoside-diphosphate kinase: ndk.
dITP => 2'-Deoxyinosine 5'-phosphate. dITP + H2O <=> 2'-Deoxyinosine 5'-phosphate + Diphosphate (R03531, EC 3.6.1.66). Catalysed by XTP/dITP diphosphohydrolase: A0U93_07865.
IDP <=> ITP. ATP + IDP <=> ADP + ITP (R00722, EC 2.7.4.6). Catalysed by nucleoside-diphosphate kinase: ndk.
dAMP <=> dADP. ATP + dAMP <=> ADP + dADP (R01547, EC 2.7.4.3). Catalysed by adenylate kinase: A0U93_06185.
Deoxyadenosine => Deoxyinosine. Deoxyadenosine + H2O <=> Deoxyinosine + Ammonia (R02556, EC 3.5.4.4). Catalysed by adenosine deaminase: A0U93_12395.

This pathway is Nucleotide metabolism - Neoasaia chiangmaiensis.
KEGG pathway nch01232
Class: Pathway map

Modules complete in this genome
Adenine ribonucleotide biosynthesis, IMP => ADP,ATP (M00049)
Guanine ribonucleotide biosynthesis, IMP => GDP,GTP (M00050)
Pyrimidine ribonucleotide biosynthesis, UMP => UDP/UTP,CDP/CTP (M00052)
Deoxyribonucleotide biosynthesis, ADP/GDP/CDP/UDP => dATP/dGTP/dCTP/dUTP (M00053)
Pyrimidine deoxyribonucleotide biosynthesis, UDP => dTTP (M00938)
